Purine metabolism in Roseburia sp. CAG:303
Subsystem of 1262944.0 (lanl/friendlyNets), a genome-scale metabolic model of Roseburia sp. CAG:303. It holds 52 reactions and 37 genes.
The model file names no subsystems; reactions are grouped by the subsystem or pathway that their identifiers have in BiGG, VMH, KEGG or MetaCyc, so a group may be only a fragment of its pathway.

- XTP + H2O -> XMP + PPi + 2 H+ in the cytosol. XTP pyrophosphohydrolase (EC 3.6.1.-, 3.6.1.19, 3.6.1.66), encoded by CDE52533.1.
- H2O + ATP + L-Glutamine + XMP -> PPi + AMP + L-Glutamate + 3 H+ + GMP in the cytosol. Xanthosine-5'-phosphate:L-glutamine amido-ligase (AMP-forming) (EC 6.3.5.2), encoded by CDE52970.1 or CDE52970.1.
- GMP + H2O -> Guanosine + Phosphate in the cytosol. Guanosine 5'-monophosphate phosphohydrolase (EC 3.1.3.5), encoded by CDE52829.1.
- Phosphate + Guanosine <-> Guanine + Ribose 1-phosphate in the cytosol. guanosine:phosphate alpha-D-ribosyltransferase (EC 2.4.2.1, 2.4.2.15), encoded by CDE53815.1.
- PRPP + Guanine -> PPi + H+ + GMP in the cytosol. GMP:diphosphate 5-phospho-alpha-D-ribosyltransferase (EC 2.4.2.22, 2.4.2.7, 2.4.2.8), encoded by CDE55783.1.
- ATP + H+ + GMP <-> ADP + GDP in the cytosol. ATP:GMP phosphotransferase (EC 2.7.4.8), encoded by CDE53482.1.
- Phosphate + Deoxyguanosine <-> Guanine + deoxyribose-1-phosphate in the cytosol. Deoxyguanosine:orthophosphate ribosyltransferase (EC 2.4.2.1, 2.4.2.4), encoded by CDE53815.1.
- Deoxyadenosine + Phosphate <-> deoxyribose-1-phosphate + Adenine in the cytosol. Deoxyadenosine:orthophosphate ribosyltransferase (EC 2.4.2.1), encoded by CDE53815.1.
- PRPP + Adenine -> PPi + AMP + H+ in the cytosol. AMP:diphosphate phospho-D-ribosyltransferase (EC 2.4.2.7, 2.4.2.8), encoded by CDE52961.1.
- Adenosine + Phosphate <-> Adenine + Ribose 1-phosphate in the cytosol. Adenosine:phosphate alpha-D-ribosyltransferase (EC 2.4.2.1), encoded by CDE53815.1.
- Phosphate + Inosine <-> Ribose 1-phosphate + HYXN in the cytosol. inosine:phosphate alpha-D-ribosyltransferase (EC 2.4.2.1, 2.4.2.15), encoded by CDE53815.1.
- PRPP + HYXN -> IMP + PPi + H+ in the cytosol. IMP:diphosphate phospho-D-ribosyltransferase (EC 2.4.2.8), encoded by CDE55783.1.
- GTP + L-Aspartate + IMP -> Phosphate + GDP + 2 H+ + Adenylosuccinate in the cytosol. IMP:L-aspartate ligase (GDP-forming) (EC 6.3.4.4), encoded by CDE52724.1.
- Adenylosuccinate <-> Fumarate + AMP in the cytosol. N6-(1,2-dicarboxyethyl)AMP AMP-lyase (fumarate-forming) (EC 4.3.2.2), encoded by CDE52719.1 or CDE52719.1.
- SAICAR <-> H+ + Fumarate + AICAR in the cytosol. 1-(5'-Phosphoribosyl)-5-amino-4-(N-succinocarboxamide)-imidazole AMP-lyase (EC 4.3.2.2), encoded by CDE52719.1.
- AICAR + PPi + H+ <-> 5-Amino-4-imidazolecarboxyamide + PRPP in the cytosol. 1-(5'-Phosphoribosyl)-5-amino-4-imidazolecarboxamide:pyrophosphate phosphoribosyltransferase (EC 2.4.2.7), encoded by CDE52961.1.
- H2O + L-Glutamine + PRPP -> 5-Phosphoribosylamine + PPi + L-Glutamate + H+ in the cytosol. 5-phosphoribosylamine:diphosphate phospho-alpha-D-ribosyltransferase (glutamate-amidating) (EC 2.4.2.14), encoded by CDE52718.1.
- ATP + Glycine + 5-Phosphoribosylamine -> ADP + Phosphate + H+ + GAR in the cytosol. 5-Phospho-D-ribosylamine:glycine ligase (ADP-forming) (EC 6.3.4.13), encoded by CDE53746.1.
- 10-Formyltetrahydrofolate + GAR <-> H+ + Tetrahydrofolate + N-Formyl-GAR in the cytosol. 10-Formyltetrahydrofolate:5'-phosphoribosylglycinamide formyltransferase (EC 2.1.2.2), encoded by CDE53747.1.
- 10-Formyltetrahydrofolate + AICAR <-> Tetrahydrofolate + FAICAR in the cytosol. 10-Formyltetrahydrofolate:5'-phosphoribosyl-5-amino-4-imidazolecarboxamide formyltransferase (EC 2.1.2.3), encoded by CDE53934.1.
- H2O + IMP <-> FAICAR in the cytosol. IMP 1,2-hydrolase (decyclizing) (EC 2.1.2.3, 3.5.4.10), encoded by CDE53935.1.
- H2O + ATP + L-Glutamine + N-Formyl-GAR -> ADP + Phosphate + L-Glutamate + H+ + 5'-Phosphoribosylformylglycinamidine in the cytosol. 5'-Phosphoribosylformylglycinamide:L-glutamine amido-ligase (ADP-forming) (EC 6.3.5.3), encoded by CDE53734.1 and CDE53734.1.
- 5'-Phosphoribosylformylglycinamidine + ATP -> AIR + ADP + Phosphate + H+ in the cytosol. 2-(Formamido)-N1-(5-phosphoribosyl)acetamidine cyclo-ligase (ADP-forming) (EC 6.3.3.1), encoded by CDE53748.1.
- PRPP + XAN -> PPi + H+ + XMP in the cytosol. XMP:pyrophosphate phosphoribosyltransferase (EC 2.4.2.22, 2.4.2.8), encoded by CDE53660.1.
- H2O + XMP -> Xanthosine + Phosphate in the cytosol. Xanthosine 5'-phosphate phosphohydrolase (EC 3.1.3.5), encoded by CDE52829.1.
- Phosphate + Xanthosine <-> XAN + Ribose 1-phosphate in the cytosol. Xanthosine:orthophosphate ribosyltransferase (EC 2.4.2.-, 2.4.2.1), encoded by CDE53815.1.
- H2O + NAD + IMP <-> NADH + H+ + XMP in the cytosol. IMP:NAD+ oxidoreductase (EC 1.1.1.205), encoded by CDE52867.1.
- H2O + IMP -> Phosphate + Inosine in the cytosol. Inosine 5'-monophosphate phosphohydrolase (EC 3.1.3.5, 3.1.3.99), encoded by CDE52829.1.
- Deoxyinosine + Phosphate <-> HYXN + deoxyribose-1-phosphate in the cytosol. Deoxyinosine:orthophosphate ribosyltransferase (EC 2.4.2.1, 2.4.2.4), encoded by CDE53815.1.
- Guanosine 3',5'-bis(diphosphate) + H2O -> PPi + GDP in the cytosol. guanosine-3',5'-bis(diphosphate) 3'-diphosphohydrolase (EC 3.1.7.2), encoded by CDE52960.1 or CDE52790.1.
- ITP + H2O -> PPi + 2 H+ + IMP in the cytosol. Inosine 5'-triphosphate pyrophosphohydrolase (EC 3.6.1.-, 3.6.1.19, 3.6.1.8), encoded by CDE52533.1.
- ATP + AMP + H+ <-> 2 ADP in the cytosol. ATP:AMP phosphotransferase (EC 2.7.4.3), encoded by CDE55111.1.
- dGMP + H2O -> Deoxyguanosine + Phosphate in the cytosol. 2'-Deoxyguanosine 5'-monophosphate phosphohydrolase (EC 3.1.3.5), encoded by CDE52829.1.
- GTP + trdrd -> H2O + dGTP + trdox in the cytosol. 2'-Deoxyguanosine 5'-triphosphate:oxydized-thioredoxin 2'-oxidoreductase (EC 1.17.4.2), encoded by CDE54106.1.
- dGTP + Pyruvate <-> dGDP + Phosphoenolpyruvate + H+ in the cytosol. dGTP:pyruvate 2-O-phosphotransferase (EC 2.7.1.40), encoded by CDE53861.1.
- Pyruvate + dATP <-> Phosphoenolpyruvate + H+ + dADP in the cytosol. dATP:pyruvate 2-O-phosphotransferase (EC 2.7.1.40), encoded by CDE53861.1.
- dAMP + ATP + H+ <-> ADP + dADP in the cytosol. ATP:dAMP phosphotransferase (EC 2.7.4.11, 2.7.4.3), encoded by CDE55111.1.
- AppppA + H2O <-> ATP + AMP + H+ in the cytosol. P1,P4-bis(5'-adenosyl)-tetraphosphate adenylohydrolase (EC 3.6.1.17, 3.6.1.61), encoded by CDE54695.1.
- 5-phosphoribosyl-5-carboxyaminoimidazole <-> 5'-Phosphoribosyl-4-carboxy-5-aminoimidazole in the cytosol. 5-carboxyamino-1-(5-phospho-D-ribosyl)imidazole carboxymutase (EC 5.4.99.18), encoded by CDE53749.1.
- 5'-Phosphoribosyl-4-carboxy-5-aminoimidazole + ATP + L-Aspartate -> SAICAR + ADP + Phosphate + H+ in the cytosol. 1-(5-Phosphoribosyl)-5-amino-4-carboxyimidazole:L-aspartate ligase (ADP-forming) (EC 6.3.2.6), encoded by CDE52551.1.
- ADPribose + H2O -> AMP + 2 H+ + ribose-5-phosphate in the cytosol. ADPribose ribophosphohydrolase (EC 3.6.1.-, 3.6.1.13, 3.6.1.21), encoded by CDE54913.1 or CDE55182.1.
- ATP + Sulfate -> PPi + APS in the cytosol. ATP:sulfate adenylyltransferase (EC 2.7.7.4), encoded by CDE53323.1 or CDE53322.1.
- Pyruvate + GTP -> GDP + Phosphoenolpyruvate + H+ in the cytosol. GTP:pyruvate 2-O-phosphotransferase (EC 2.7.1.40), encoded by CDE53861.1.
- ATP + GTP -> Guanosine 5'-triphosphate,3'-diphosphate + AMP + 2 H+ in the cytosol. ATP:GTP 3'-diphosphotransferase (EC 2.7.6.5), encoded by CDE53525.1 or CDE54262.1 or CDE54600.1 or CDE52960.1 or CDE52790.1.
- H2O + GTP -> Phosphate + GDP + H+ in the cytosol. GTP phosphohydrolase (vesicle-releasing) (EC 3.6.1.15, 3.6.1.5, 3.6.5.1), encoded by CDE53352.1.
- H2O + dAMP -> Phosphate + Deoxyadenosine in the cytosol. 2'-Deoxyadenosine 5'-monophosphate phosphohydrolase (EC 3.1.3.5), encoded by CDE52829.1.
- GDP + trdrd -> H2O + dGDP + trdox in the cytosol. 2'-Deoxyguanosine 5'-diphosphate:oxidized-thioredoxin 2'-oxidoreductase (EC 1.17.4.1), encoded by CDE53333.1 or CDE55826.1.
- ATP + CO2 + NH3 <-> ADP + 2 H+ + Carbamoylphosphate in the cytosol. ATP:carbamate phosphotransferase (EC 2.7.2.2), encoded by CDE53588.1.
- dITP + H2O -> dIMP + PPi + 2 H+ in the cytosol. 2'-Deoxyinosine-5'-triphosphate pyrophosphohydrolase (EC 3.6.1.-, 3.6.1.19), encoded by CDE52533.1.
- ATP + trdrd -> H2O + dATP + trdox in the cytosol. 2'-Deoxyadenosine 5'-triphosphate:oxydized-thioredoxin 2'-oxidoreductase (EC 1.17.4.2), encoded by CDE54106.1.
- 5-Hydroxy-2-oxo-4-ureido-2,5-dihydro-1H-imidazole-5-carboxylate -> (R)-Allantoin + CO2 in the cytosol. rxn04457, no gene assigned.
- ATP + GDP -> ADP + GTP in the cytosol. ATP:GDP phosphotransferase (EC 2.7.4.6), no gene assigned.